One subsystem of Pseudomonas_E_sp__S3_bc03__testmultiplegenomes_RAST_fbamodel_SEED_model (TheMEMOLab/SalmonMicrobialGenomeAtlas_SMGA), a genome-scale metabolic model of an organism or community that the file does not name: 5 reactions and 4 genes.
The model file names no subsystems; reactions are grouped by the subsystem or pathway that their identifiers have in BiGG, VMH, KEGG or MetaCyc, so a group may be only a fragment of its pathway.

- H2O + Inositol 1-phosphate => Phosphate + L-Inositol in the cytosol_0. 1D myo Inositol 1 phosphate phosphohydrolase (EC 3.1.3.25), encoded by Pseudomonas_E_sp._S3_bc03__testmultiplegenomes.RAST.CDS.3982.
- ATP + 5-Dehydro-2-deoxy-D-gluconate => ADP + H+ + DKHP in the cytosol_0. ATP:5-dehydro-2-deoxy-D-gluconate 6-phosphotransferase (EC 2.7.1.92), encoded by Pseudomonas_E_sp._S3_bc03__testmultiplegenomes.RAST.CDS.5413.
- 5-Deoxy glucuronic acid <=> DKH in the cytosol_0. 5 Deoxy glucuranate isomerase (EC 5.3.1.-), encoded by Pseudomonas_E_sp._S3_bc03__testmultiplegenomes.RAST.CDS.5415.
- H2O + Inositol 4-phosphate => Phosphate + L-Inositol in the cytosol_0. 1D myo Inositol 4 phosphate phosphohydrolase (EC 3.1.3.25), encoded by Pseudomonas_E_sp._S3_bc03__testmultiplegenomes.RAST.CDS.3982.
- 2-Inosose => H2O + DKDI in the cytosol_0. 2,4,6/3,5-Pentahydroxycyclohexanone hydro-lyase (EC 4.2.1.44), encoded by Pseudomonas_E_sp._S3_bc03__testmultiplegenomes.RAST.CDS.5414.

Genes: Pseudomonas_E_sp._S3_bc03__testmultiplegenomes.RAST.CDS.3982, Pseudomonas_E_sp._S3_bc03__testmultiplegenomes.RAST.CDS.5413, Pseudomonas_E_sp._S3_bc03__testmultiplegenomes.RAST.CDS.5415, Pseudomonas_E_sp._S3_bc03__testmultiplegenomes.RAST.CDS.5414

Subsystem: Inositol phosphate metabolism